iMM904_NADcorrected_1127_MTHFDi (tlawrence3/Tasmanian-Devil): Exchange
Organism: Saccharomyces cerevisiae S288C
155 reactions.

- 1.1348 1 3 beta D Glucan [cytoplasm] + 0.4588 L_Alanine [cytoplasm] + 0.046 AMP [cytoplasm] + 0.1607 L_Arginine [cytoplasm] + 0.1017 L_Asparagine [cytoplasm] + 0.2975 L_Aspartate [cytoplasm] + 59.276 ATP [cytoplasm] + 1e-06 cAMP [cytoplasm] + 1e-06 Chitin monomer [cytoplasm] + 0.0447 CMP [cytoplasm] + 1e-06 Coenzyme_A [cytoplasm] + 0.0066 L_Cysteine [cytoplasm] + 0.0036 dAMP [cytoplasm] + 0.0024 dCMP [cytoplasm] + 0.0024 dGMP [cytoplasm] + 0.0036 dTMP [cytoplasm] + 0.0007 Ergosterol [cytoplasm] + 1e-06 FAD [cytoplasm] + 0.1054 L_Glutamine [cytoplasm] + 0.3018 L_Glutamate [cytoplasm] + 0.2904 Glycine [cytoplasm] + 0.5185 Glycogen [cytoplasm] + 0.046 GMP [cytoplasm] + 1e-06 Reduced_glutathione [cytoplasm] + 59.276 H2O [cytoplasm] + 0.0663 L_Histidine [cytoplasm] + 0.1927 L_Isoleucine [cytoplasm] + 0.2964 L_Leucine [cytoplasm] + 0.2862 L_Lysine [cytoplasm] + 0.8079 Mannan [cytoplasm] + 0.0507 L_Methionine [cytoplasm] + 1e-06 NAD+ [cytoplasm] + 6e-06 Phosphatidate yeast specific [cytoplasm] + 6e-05 Phosphatidylcholine yeast specific [cytoplasm] + 4.5e-05 phosphatidylethanolamine yeast specific [cytoplasm] + 0.1339 L_Phenylalanine [cytoplasm] + 1e-06 Protoheme [mitochondrion] + 0.1647 L_Proline [cytoplasm] + 1.7e-05 phosphatidylserine yeast specific [cytoplasm] + 5.3e-05 phosphatidyl 1D myo inositol yeast specific [cytoplasm] + 1e-06 Ubiquinone_6 [mitochondrion] + 0.00099 Riboflavin [cytoplasm] + 0.1854 L_Serine [cytoplasm] + 0.02 Sulfate [cytoplasm] + 1e-06 5 6 7 8 Tetrahydrofolate [cytoplasm] + 1e-06 Thiamin_triphosphate [cytoplasm] + 0.1914 L_Threonine [cytoplasm] + 0.0234 Trehalose [cytoplasm] + 6.6e-05 triglyceride yeast specific [cytoplasm] + 0.0284 L_Tryptophan [cytoplasm] + 0.102 L_Tyrosine [cytoplasm] + 0.0599 UMP [cytoplasm] + 0.2646 L_Valine [cytoplasm] + 0.0015 zymosterol [cytoplasm] -> 59.276 ADP [cytoplasm] + 58.7 H [cytoplasm] + 59.305 Phosphate [cytoplasm]. biomass published, no gene assigned.
Boundary reactions, extracellular, both ways: 1 3 beta D Glucan; 2_Hydroxybutyrate; 2 methylbutyl acetate; 2_methylbutyraldehyde; 2 methyl 1 butanol; 2_methylpropanal; 2_phenylethanol; 3 Carboxy 3 hydroxy 4 methylpentanoate; 3_Methylbutanal; S 3 Methyl 2 oxopentanoate; 4_Aminobutanoate; 4_Aminobenzoate; 5 Amino 4 oxopentanoate; N N bisformyl dityrosine; L_Arabinitol; Acetate; Acetaldehyde; Acetic_ester; Adenine; Adenosine; 2_Oxoglutarate; L_Alanine; Allantoin; Allantoate; S Adenosyl L methionine; L_Arabinose; L_Arginine; L_Asparagine; L_Aspartate; R R 2 3 Butanediol; Choline; Citrate; CO2; Cytosine; L_Cysteine; Cytidine; Deoxyadenosine; Decanoate n C100; Deoxycytidine; Dodecanoate n C120; Deoxyguanosine; Deoxyinosine; dTTP; Deoxyuridine; episterol; episterol ester yeast specific; Ergosterol; ergosterol ester yeast specific; Ethanolamine; Ethanol; Fe2; fecosterol; fecosterol ester yeast specific; FMN; Formate; D_Fructose; Fumarate; sn Glycero 3 phosphocholine; sn Glycero 3 phospho 1 inositol; D_Galactose; D_Galacturonate; D Glucosamine 6 phosphate; Glycolaldehyde; D_Glucose; L_Glutamine; L_Glutamate; Glyoxylate; Glycine; Glycerol; Guanosine; Oxidized_glutathione; Reduced_glutathione; Guanine; H2O; H; Hexadecanoate n C160; Hexadecenoate n C161; hexacosanoate n C260; L_Histidine; Hypoxanthine; isoamyl_acetate; Isoamyl_alcohol; isobutyl_acetate; isobutyl_alcohol; Indole 3 acetaldehyde; L_Isoleucine; Indole 3 ethanol; myo_Inositol; Inosine; D_Lactate; L_Lactate; Lanosterol; lanosterol ester yeast specific; L_Leucine; L_Lysine; L_Malate; Maltose; D_Mannose; Melibiose; L_Methionine; Nicotinate; Nicotinamide adenine dinucleotide phosphate; Ammonium; NMN; O2; Oxaloacetate; octadecanoate n C180; octadecenoate n C181; octadecadienoate n C182; Ornithine; Phenylacetaldehyde; Adenosine 3 5 bisphosphate; Phosphatidylcholine yeast specific; Pectin; L_Phenylalanine; Phenethyl_acetate; Phosphate; R Pantothenate; L_Proline; phosphatidyl 1D myo inositol yeast specific; Putrescine; Pyruvate; D_Ribose; Riboflavin; D_Sorbitol; L_Sorbitol; L_Serine; Sulfite; Sulfate; Spermidine; Spermine; L_Sorbose; Succinate; Sucrose; Thiamin; Thiamin_monophosphate; Thiamine_diphosphate; L_Threonine; Thymine; Thymidine; Trehalose; L_Tryptophan; tetradecanoate n C140; L_Tyrosine; Uracil; Urea; Uridine; L_Valine; Xanthine; Xanthosine.
Boundary reactions, extracellular, both ways: D_Xylose; Xylitol; zymosterol; zymosterol ester yeast specific.